Biosynthesis of cofactors - Variovorax sp. PAMC28562 (part 2 of 2)
KEGG pathway vax01240
Organism: Variovorax sp. PAMC28562 (Prokaryotes > Bacteria > Betaproteobacteria > Variovorax)
Derived from the reference map by orthology, which does not show that the pathway is active here.

Cobalamin biosynthesis, anaerobic, uroporphyrinogen III => sirohydrochlorin => cobyrinate a,c-diamide (module M00924, partly present)
10) Cobalt-dihydro-precorrin 6 => Cobalt-precorrin 7. Cobalt-dihydro-precorrin 6 + S-Adenosyl-L-methionine <=> Cobalt-precorrin 7 + S-Adenosyl-L-homocysteine + CO2 (R07774, EC 2.1.1.196). Catalysed by precorrin-6B C5,15-methyltransferase / cobalt-precorrin-6B C5,C15-methyltransferase: cbiE.
11) Cobalt-precorrin 7 => Cobalt-precorrin 8. Cobalt-precorrin 7 + S-Adenosyl-L-methionine <=> Cobalt-precorrin 8 + S-Adenosyl-L-homocysteine (R07775, EC 2.1.1.289). Catalysed by precorrin-6B C5,15-methyltransferase / cobalt-precorrin-6B C5,C15-methyltransferase: cbiE.
12) Cobalt-precorrin 8 <=> Cobyrinate (R05814, EC 5.4.99.60). Catalysed by precorrin-8X/cobalt-precorrin-8 methylmutase: H7F36_00120.
13) Cobyrinate => Cob(II)yrinate a,c diamide. Cobyrinate + 2 L-Glutamine + 2 ATP + 2 H2O <=> Cob(II)yrinate a,c diamide + 2 L-Glutamate + 2 ADP + 2 Orthophosphate (R05815, EC 6.3.5.11). Catalysed by cobyrinic acid a,c-diamide synthase: H7F36_00080.

Pimeloyl-ACP biosynthesis, BioC-BioH pathway, malonyl-ACP => pimeloyl-ACP (module M00572, partly present)
1) Malonyl-[acyl-carrier protein] => Malonyl-[acp] methyl ester. S-Adenosyl-L-methionine + Malonyl-[acyl-carrier protein] <=> S-Adenosyl-L-homocysteine + Malonyl-[acp] methyl ester (R09543, EC 2.1.1.197). Catalysed by malonyl-CoA O-methyltransferase: H7F36_01450.
2) Malonyl-[acp] methyl ester => 3-Ketoglutaryl-[acp] methyl ester. Malonyl-[acp] methyl ester + Malonyl-[acyl-carrier protein] <=> 3-Ketoglutaryl-[acp] methyl ester + CO2 + Acyl-carrier protein (R10115, EC 2.3.1.179, 2.3.1.41). Catalysed by 3-oxoacyl-[acyl-carrier-protein] synthase I: H7F36_06540; 3-oxoacyl-[acyl-carrier-protein] synthase II: H7F36_05745, H7F36_18315, fabF (H7F36_21805).
3) 3-Ketoglutaryl-[acp] methyl ester => 3-Hydroxyglutaryl-[acp] methyl ester. 3-Ketoglutaryl-[acp] methyl ester + NADPH + H+ <=> 3-Hydroxyglutaryl-[acp] methyl ester + NADP+ (R10116, EC 1.1.1.100). Catalysed by 3-oxoacyl-[acyl-carrier protein] reductase: H7F36_00515, H7F36_04405, H7F36_17185, H7F36_17350, fabG (H7F36_18320), fabG (H7F36_21815).
4) 3-Hydroxyglutaryl-[acp] methyl ester => Enoylglutaryl-[acp] methyl ester. 3-Hydroxyglutaryl-[acp] methyl ester <=> Enoylglutaryl-[acp] methyl ester + H2O (R10117, EC 4.2.1.59). Catalysed by 3-hydroxyacyl-[acyl-carrier-protein] dehydratase: fabZ (H7F36_18725).
5) Enoylglutaryl-[acp] methyl ester => Glutaryl-[acp] methyl ester. Enoylglutaryl-[acp] methyl ester + NADPH + H+ <=> Glutaryl-[acp] methyl ester + NADP+ (R10118, EC 1.3.1.10). Catalysed by enoyl-[acyl-carrier protein] reductase I: fabI (H7F36_17985).
6) Glutaryl-[acp] methyl ester => 3-Ketopimeloyl-[acp] methyl ester. Glutaryl-[acp] methyl ester + Malonyl-[acyl-carrier protein] <=> 3-Ketopimeloyl-[acp] methyl ester + CO2 + Acyl-carrier protein (R10119, EC 2.3.1.179, 2.3.1.41). Catalysed by 3-oxoacyl-[acyl-carrier-protein] synthase I: H7F36_06540; 3-oxoacyl-[acyl-carrier-protein] synthase II: H7F36_05745, H7F36_18315, fabF.
7) 3-Ketopimeloyl-[acp] methyl ester => 3-Hydroxypimeloyl-[acp] methyl ester. 3-Ketopimeloyl-[acp] methyl ester + NADPH + H+ <=> 3-Hydroxypimeloyl-[acp] methyl ester + NADP+ (R10120, EC 1.1.1.100). Catalysed by 3-oxoacyl-[acyl-carrier protein] reductase: H7F36_00515, H7F36_04405, H7F36_17185, H7F36_17350, fabG.
8) 3-Hydroxypimeloyl-[acp] methyl ester => Enoylpimeloyl-[acp] methyl ester. 3-Hydroxypimeloyl-[acp] methyl ester <=> Enoylpimeloyl-[acp] methyl ester + H2O (R10121, EC 4.2.1.59). Catalysed by 3-hydroxyacyl-[acyl-carrier-protein] dehydratase: fabZ.
9) Enoylpimeloyl-[acp] methyl ester => Pimeloyl-[acyl-carrier protein] methyl ester. Enoylpimeloyl-[acp] methyl ester + NADPH + H+ <=> Pimeloyl-[acyl-carrier protein] methyl ester + NADP+ (R10122, EC 1.3.1.10). Catalysed by enoyl-[acyl-carrier protein] reductase I: fabI.
10) Pimeloyl-[acyl-carrier protein] methyl ester => Pimeloyl-[acyl-carrier protein]. Reaction R09725. No gene is listed for this step.

De novo pyrimidine biosynthesis, glutamine (+ PRPP) => UMP (module M00051, partly present)
1) L-Glutamine => Carbamoyl phosphate. 2 ATP + L-Glutamine + HCO3- + H2O <=> 2 ADP + Orthophosphate + L-Glutamate + Carbamoyl phosphate (R00575, EC 6.3.5.5). Catalysed by carbamoyl-phosphate synthase large subunit: carB (H7F36_18695); carbamoyl-phosphate synthase small subunit: carA (H7F36_18700).
2) Carbamoyl phosphate => N-Carbamoyl-L-aspartate. Carbamoyl phosphate + L-Aspartate <=> Orthophosphate + N-Carbamoyl-L-aspartate (R01397, EC 2.1.3.2). Catalysed by aspartate carbamoyltransferase catalytic subunit: H7F36_01755, H7F36_14675.
3) N-Carbamoyl-L-aspartate => (S)-Dihydroorotate. (S)-Dihydroorotate + H2O <=> N-Carbamoyl-L-aspartate (R01993, EC 3.5.2.3). Catalysed by dihydroorotase: H7F36_01750, pyrC (H7F36_08855).
4) (S)-Dihydroorotate => Orotate. (S)-Dihydroorotate + Quinone <=> Orotate + Hydroquinone (R01868, EC 1.3.5.2). Catalysed by dihydroorotate dehydrogenase: H7F36_20375.
5) Orotate + 5-Phospho-alpha-D-ribose 1-diphosphate => Orotidine 5'-phosphate. Orotidine 5'-phosphate + Diphosphate <=> Orotate + 5-Phospho-alpha-D-ribose 1-diphosphate (R01870, EC 2.4.2.10). Catalysed by orotate phosphoribosyltransferase: pyrE (H7F36_06675).
6) Orotidine 5'-phosphate => UMP. Orotidine 5'-phosphate <=> UMP + CO2 (R00965, EC 4.1.1.23). Catalysed by orotidine-5'-phosphate decarboxylase: pyrF (H7F36_04535).

Ubiquinone biosynthesis, prokaryotes, chorismate (+ polyprenyl-PP) => ubiquinol (module M00117, partly present)
1) Chorismate <=> 4-Hydroxybenzoate. 4-Hydroxybenzoate + Pyruvate <=> Chorismate (R01302, EC 4.1.3.40). Catalysed by chorismate lyase / 3-hydroxybenzoate synthase: H7F36_18290.
2) 4-Hydroxybenzoate + all-trans-Polyprenyl diphosphate => 4-Hydroxy-3-polyprenylbenzoate. all-trans-Polyprenyl diphosphate + 4-Hydroxybenzoate <=> 4-Hydroxy-3-polyprenylbenzoate + Diphosphate (R05000, EC 2.5.1.39). Catalysed by 4-hydroxybenzoate polyprenyltransferase: ubiA (H7F36_07600).
3) 4-Hydroxy-3-polyprenylbenzoate => 2-Polyprenylphenol. Reaction R04985. No gene is listed for this step.
4) 2-Polyprenylphenol => 2-Polyprenyl-6-hydroxyphenol. Reaction R08768. No gene is listed for this step.
5) 2-Polyprenyl-6-hydroxyphenol => 2-Polyprenyl-6-methoxyphenol. 2-Polyprenyl-6-hydroxyphenol + S-Adenosyl-L-methionine <=> 2-Polyprenyl-6-methoxyphenol + S-Adenosyl-L-homocysteine (R08769, EC 2.1.1.222). Catalysed by 2-polyprenyl-6-hydroxyphenyl methylase / 3-demethylubiquinone-9 3-methyltransferase: ubiG (H7F36_12205).
6) 2-Polyprenyl-6-methoxyphenol => 2-Methoxy-6-all-trans-polyprenyl-1,4-benzoquinol. Reaction R12658. No gene is listed for this step.
7) 2-Methoxy-6-all-trans-polyprenyl-1,4-benzoquinol => 5-Methoxy-2-methyl-3-(all-trans-polyprenyl)benzene-1,4-diol. S-Adenosyl-L-methionine + 2-Methoxy-6-all-trans-polyprenyl-1,4-benzoquinol <=> S-Adenosyl-L-homocysteine + 5-Methoxy-2-methyl-3-(all-trans-polyprenyl)benzene-1,4-diol (R09737, EC 2.1.1.201). Catalysed by demethylmenaquinone methyltransferase / 2-methoxy-6-polyprenyl-1,4-benzoquinol methylase: ubiE (H7F36_10445).
8) 5-Methoxy-2-methyl-3-(all-trans-polyprenyl)benzene-1,4-diol => 3-Demethylubiquinol. 5-Methoxy-2-methyl-3-(all-trans-polyprenyl)benzene-1,4-diol + Reduced acceptor + Oxygen <=> 3-Demethylubiquinol + Acceptor + H2O (R12067, EC 1.14.99.60). Catalysed by 3-demethoxyubiquinol 3-hydroxylase: coq7 (H7F36_09645).
9) 3-Demethylubiquinol => Ubiquinol. S-Adenosyl-L-methionine + 3-Demethylubiquinol <=> S-Adenosyl-L-homocysteine + Ubiquinol (R12657, EC 2.1.1.64). Catalysed by 2-polyprenyl-6-hydroxyphenyl methylase / 3-demethylubiquinone-9 3-methyltransferase: ubiG.

Thiamine biosynthesis, prokaryotes, AIR (+ DXP/glycine) => TMP/TPP (module M00895, partly present)
1) Sulfur-carrier protein => Adenylyl-[sulfur-carrier protein]. Reaction R07459. No gene is listed for this step.
2) Adenylyl-[sulfur-carrier protein] => Thiocarboxy-[sulfur-carrier protein]. Reaction R07461. No gene is listed for this step.
3) New starting compound: Glycine => Iminoglycine. Glycine + Oxygen <=> Iminoglycine + Hydrogen peroxide (R07463, EC 1.4.3.19). Catalysed by glycine oxidase: H7F36_21305.
4) 1-Deoxy-D-xylulose 5-phosphate + Iminoglycine + Thiocarboxy-[sulfur-carrier protein] => 2-[(2R,5Z)-2-Carboxy-4-methylthiazol-5(2H)-ylidene]ethyl phosphate. 1-Deoxy-D-xylulose 5-phosphate + Iminoglycine + Thiocarboxy-[sulfur-carrier protein] <=> 2-[(2R,5Z)-2-Carboxy-4-methylthiazol-5(2H)-ylidene]ethyl phosphate + Sulfur-carrier protein + 2 H2O (R10247, EC 2.8.1.10). Catalysed by thiazole synthase: H7F36_21295.
5) 2-[(2R,5Z)-2-Carboxy-4-methylthiazol-5(2H)-ylidene]ethyl phosphate => 2-(2-Carboxy-4-methylthiazol-5-yl)ethyl phosphate. Reaction R09977. No gene is listed for this step.
6) New starting compound: Aminoimidazole ribotide => 4-Amino-2-methyl-5-(phosphooxymethyl)pyrimidine. Aminoimidazole ribotide + S-Adenosyl-L-methionine <=> 4-Amino-2-methyl-5-(phosphooxymethyl)pyrimidine + 5'-Deoxyadenosine + L-Methionine + Formate + CO (R03472, EC 4.1.99.17). Catalysed by phosphomethylpyrimidine synthase: thiC (H7F36_21310).
7) 4-Amino-2-methyl-5-(phosphooxymethyl)pyrimidine => 4-Amino-5-hydroxymethyl-2-methylpyrimidine diphosphate. ATP + 4-Amino-2-methyl-5-(phosphooxymethyl)pyrimidine <=> ADP + 4-Amino-5-hydroxymethyl-2-methylpyrimidine diphosphate (R04509, EC 2.7.4.7). Catalysed by hydroxymethylpyrimidine/phosphomethylpyrimidine kinase: H7F36_01825; hydroxymethylpyrimidine kinase / phosphomethylpyrimidine kinase / thiamine-phosphate diphosphorylase: H7F36_21290.
8) 4-Amino-5-hydroxymethyl-2-methylpyrimidine diphosphate + 2-(2-Carboxy-4-methylthiazol-5-yl)ethyl phosphate => Thiamin monophosphate. 4-Amino-5-hydroxymethyl-2-methylpyrimidine diphosphate + 2-(2-Carboxy-4-methylthiazol-5-yl)ethyl phosphate <=> Thiamin monophosphate + Diphosphate + CO2 (R10712, EC 2.5.1.3). Catalysed by hydroxymethylpyrimidine kinase / phosphomethylpyrimidine kinase / thiamine-phosphate diphosphorylase: H7F36_21290.
9) Thiamin monophosphate => Thiamin diphosphate. ATP + Thiamin monophosphate <=> ADP + Thiamin diphosphate (R00617, EC 2.7.4.16). Catalysed by thiamine-monophosphate kinase: thiL (H7F36_03390).

Pyridoxal phosphate biosynthesis, erythrose-4P => pyridoxal-P (module M00124, partly present)
1) D-Erythrose 4-phosphate <=> 4-Phospho-D-erythronate. Reaction R01825. No gene is listed for this step.
2) 4-Phospho-D-erythronate <=> 2-Oxo-3-hydroxy-4-phosphobutanoate. Reaction R04210. No gene is listed for this step.
3) 2-Oxo-3-hydroxy-4-phosphobutanoate <=> O-Phospho-4-hydroxy-L-threonine. O-Phospho-4-hydroxy-L-threonine + 2-Oxoglutarate <=> 2-Oxo-3-hydroxy-4-phosphobutanoate + L-Glutamate (R05085, EC 2.6.1.52). Catalysed by phosphoserine aminotransferase: serC (H7F36_12185).
4) O-Phospho-4-hydroxy-L-threonine => 2-Amino-3-oxo-4-phosphonooxybutyrate. O-Phospho-4-hydroxy-L-threonine + NAD+ <=> 2-Amino-3-oxo-4-phosphonooxybutyrate + NADH + H+ (R05681, EC 1.1.1.262). Catalysed by 4-hydroxythreonine-4-phosphate dehydrogenase: pdxA (H7F36_10180).
5) 2-Amino-3-oxo-4-phosphonooxybutyrate => 3-Amino-2-oxopropyl phosphate. 2-Amino-3-oxo-4-phosphonooxybutyrate <=> 3-Amino-2-oxopropyl phosphate + CO2 (R07406, EC 1.1.1.262). Catalysed by 4-hydroxythreonine-4-phosphate dehydrogenase: pdxA.
6) 3-Amino-2-oxopropyl phosphate => Pyridoxine phosphate. 3-Amino-2-oxopropyl phosphate + 1-Deoxy-D-xylulose 5-phosphate <=> Pyridoxine phosphate + Orthophosphate + 2 H2O (R05838, EC 2.6.99.2). Catalysed by pyridoxine 5-phosphate synthase: H7F36_21745.
7) Pyridoxine phosphate => Pyridoxal phosphate. Pyridoxine phosphate + Oxygen <=> Hydrogen peroxide + Pyridoxal phosphate (R00278, EC 1.4.3.5). Catalysed by pyridoxamine 5'-phosphate oxidase: pdxH (H7F36_12780).

NAD biosynthesis, tryptophan => quinolinate => NAD (module M00912, partly present)
1) L-Tryptophan => L-Formylkynurenine. L-Tryptophan + Oxygen <=> L-Formylkynurenine (R00678, EC 1.13.11.11). Catalysed by tryptophan 2,3-dioxygenase: kynA (H7F36_21510).
2) L-Formylkynurenine => L-Kynurenine. L-Formylkynurenine + H2O <=> Formate + L-Kynurenine (R01959, EC 3.5.1.9). Catalysed by arylformamidase: kynB (H7F36_21500).
3) L-Kynurenine => 3-Hydroxy-L-kynurenine. Reaction R01960. No gene is listed for this step.
4) 3-Hydroxy-L-kynurenine => 3-Hydroxyanthranilate. 3-Hydroxy-L-kynurenine + H2O <=> 3-Hydroxyanthranilate + L-Alanine (R02668, EC 3.7.1.3). Catalysed by kynureninase: kynU (H7F36_21505).
5) 3-Hydroxyanthranilate => 2-Amino-3-carboxymuconate semialdehyde. Reaction R02665. No gene is listed for this step.
6) 2-Amino-3-carboxymuconate semialdehyde => Quinolinate. Quinolinate + H2O <=> 2-Amino-3-carboxymuconate semialdehyde (R04293). Non-enzymatic.
7) Quinolinate => Nicotinate D-ribonucleotide. Reaction R03348. No gene is listed for this step.
8) Nicotinate D-ribonucleotide => Deamino-NAD+. ATP + Nicotinate D-ribonucleotide <=> Diphosphate + Deamino-NAD+ (R03005, EC 2.7.7.18). Catalysed by nicotinate-nucleotide adenylyltransferase: nadD (H7F36_18265).
9) Deamino-NAD+ => NAD+. ATP + Deamino-NAD+ + L-Glutamine + H2O <=> AMP + Diphosphate + NAD+ + L-Glutamate (R00257, EC 6.3.5.1). Catalysed by NAD+ synthase (glutamine-hydrolysing): H7F36_12610.

C1-unit interconversion, prokaryotes (module M00140, partly present)
1) Tetrahydrofolate => 5,10-Methylenetetrahydrofolate. 5,10-Methylenetetrahydrofolate + Glycine + H2O <=> Tetrahydrofolate + L-Serine (R00945, EC 2.1.2.1). Catalysed by glycine hydroxymethyltransferase: H7F36_19725.
2) 5,10-Methylenetetrahydrofolate <=> 5,10-Methenyltetrahydrofolate. 5,10-Methylenetetrahydrofolate + NADP+ <=> 5,10-Methenyltetrahydrofolate + NADPH (R01220, EC 1.5.1.5). Catalysed by methylenetetrahydrofolate dehydrogenase (NADP+) / methenyltetrahydrofolate cyclohydrolase: folD (H7F36_20355).
3) 5,10-Methenyltetrahydrofolate <=> 10-Formyltetrahydrofolate. 5,10-Methenyltetrahydrofolate + H2O <=> 10-Formyltetrahydrofolate + H+ (R01655, EC 3.5.4.9). Catalysed by methylenetetrahydrofolate dehydrogenase (NADP+) / methenyltetrahydrofolate cyclohydrolase: folD.
4) 10-Formyltetrahydrofolate => Tetrahydrofolate. Reaction R00943. No gene is listed for this step.

Further reactions
* 1,4-Dihydroxy-2-naphthoyl-CoA => 1,4-Dihydroxy-2-naphthoate. 1,4-Dihydroxy-2-naphthoyl-CoA + H2O <=> 1,4-Dihydroxy-2-naphthoate + CoA (R07262, EC 3.1.2.28). Catalysed by 1,4-dihydroxy-2-naphthoyl-CoA hydrolase: H7F36_05930.
* Demethylmenaquinol => Menaquinol. Demethylmenaquinol + S-Adenosyl-L-methionine <=> Menaquinol + S-Adenosyl-L-homocysteine (R09736, EC 2.1.1.163). Catalysed by demethylmenaquinone methyltransferase / 2-methoxy-6-polyprenyl-1,4-benzoquinol methylase: ubiE.
* Coproporphyrin III => Fe-coproporphyrin III. Fe-coproporphyrin III + 2 H+ <=> Coproporphyrin III + Fe2+ (R11329, EC 4.99.1.9). Catalysed by protoporphyrin/coproporphyrin ferrochelatase: H7F36_19455.
* D-Glucose 1-phosphate => UDP-glucose. UTP + D-Glucose 1-phosphate <=> Diphosphate + UDP-glucose (R00289, EC 2.7.7.9). Catalysed by UTP--glucose-1-phosphate uridylyltransferase: galU (H7F36_00305).
* L-Gulonate => L-Gulono-1,4-lactone. L-Gulono-1,4-lactone + H2O <=> L-Gulonate (R02933, EC 3.1.1.17). Catalysed by gluconolactonase: H7F36_08520, H7F36_20700.
* 2-Dehydropantoate => (R)-Pantoate. (R)-Pantoate + NADP+ <=> 2-Dehydropantoate + NADPH + H+ (R02472, EC 1.1.1.169). Catalysed by 2-dehydropantoate 2-reductase: H7F36_06465, H7F36_20100.
* L-Valine <=> 3-Methyl-2-oxobutanoic acid. L-Valine + 2-Oxoglutarate <=> 3-Methyl-2-oxobutanoic acid + L-Glutamate (R01214, EC 2.6.1.42). Catalysed by branched-chain amino acid aminotransferase: H7F36_06495.
* 3-Aminopropanal => beta-Alanine. 3-Aminopropanal + NAD+ + H2O <=> beta-Alanine + NADH + H+ (R00904, EC 1.2.1.3). Catalysed by aldehyde dehydrogenase (NAD+): H7F36_15760, H7F36_20645.
* Phylloquinone => Phylloquinol. Phylloquinone + NADH + H+ <=> Phylloquinol + NAD+ (R03816, EC 1.6.5.2). Catalysed by NAD(P)H dehydrogenase (quinone): H7F36_19850.
* Heme => Heme O. Heme + H2O + trans,trans-Farnesyl diphosphate <=> Heme O + Diphosphate (R07411, EC 2.5.1.141). Catalysed by heme o synthase: H7F36_01395.
* Heme O => Heme A. Heme O + H2O + 2 Acceptor <=> Heme A + 2 Reduced acceptor (R07412, EC 1.17.99.9). Catalysed by heme a synthase: H7F36_01400.
* GTP => 7,8-Dihydroneopterin 3'-triphosphate. GTP + H2O <=> 7,8-Dihydroneopterin 3'-triphosphate + Formate (R00424, EC 3.5.4.16). Catalysed by GTP cyclohydrolase IA: H7F36_10495.
* 4-Methyl-5-(2-phosphooxyethyl)thiazole + 4-Amino-5-hydroxymethyl-2-methylpyrimidine diphosphate => Thiamin monophosphate. 4-Amino-5-hydroxymethyl-2-methylpyrimidine diphosphate + 4-Methyl-5-(2-phosphooxyethyl)thiazole <=> Diphosphate + Thiamin monophosphate (R03223, EC 2.5.1.3). Catalysed by hydroxymethylpyrimidine kinase / phosphomethylpyrimidine kinase / thiamine-phosphate diphosphorylase: H7F36_21290.
* Menaquinone => Menaquinol. Menaquinone + H+ + NADH <=> Menaquinol + NAD+ (R02964, EC 1.6.5.2). Catalysed by NAD(P)H dehydrogenase (quinone): H7F36_19850.
* NAD+ => NADP+. ATP + NAD+ <=> ADP + NADP+ (R00104, EC 2.7.1.23). Catalysed by NAD+ kinase: H7F36_01220.
* Dihydrofolate <=> Folate. Dihydrofolate + NAD+ <=> Folate + NADH + H+ (R02235, EC 1.5.1.3). Catalysed by dihydrofolate reductase: H7F36_12365.
* Folate => Tetrahydrofolate. Tetrahydrofolate + 2 NAD+ <=> Folate + 2 NADH + 2 H+ (R00937, EC 1.5.1.3). Catalysed by dihydrofolate reductase: H7F36_12365.
* Tetrahydrofolate <=> THF-L-glutamate. ATP + Tetrahydrofolate + L-Glutamate <=> ADP + Orthophosphate + THF-L-glutamate (R00942, EC 6.3.2.17). Catalysed by dihydrofolate synthase / folylpolyglutamate synthase: folC.
* Folate => Tetrahydrofolate. Tetrahydrofolate + 2 NADP+ <=> Folate + 2 NADPH + 2 H+ (R00940, EC 1.5.1.3). Catalysed by dihydrofolate reductase: H7F36_12365.
* Dihydrofolate <=> Folate. Dihydrofolate + NADP+ <=> Folate + NADPH + H+ (R02236, EC 1.5.1.3). Catalysed by dihydrofolate reductase: H7F36_12365.
* 4-Amino-5-hydroxymethyl-2-methylpyrimidine => 4-Amino-2-methyl-5-(phosphooxymethyl)pyrimidine. ATP + 4-Amino-5-hydroxymethyl-2-methylpyrimidine <=> ADP + 4-Amino-2-methyl-5-(phosphooxymethyl)pyrimidine (R03471, EC 2.7.1.49). Catalysed by hydroxymethylpyrimidine/phosphomethylpyrimidine kinase: H7F36_01825; hydroxymethylpyrimidine kinase / phosphomethylpyrimidine kinase / thiamine-phosphate diphosphorylase: H7F36_21290.
* Enzyme N6-(dihydrolipoyl)lysine <=> Enzyme N6-(lipoyl)lysine. Enzyme N6-(dihydrolipoyl)lysine + NAD+ <=> Enzyme N6-(lipoyl)lysine + NADH + H+ (R07618, EC 1.8.1.4). Catalysed by dihydrolipoyl dehydrogenase: lpdA (H7F36_20265), lpdA (H7F36_20325).
* L-Methionine => S-Adenosyl-L-methionine. Orthophosphate + Diphosphate + S-Adenosyl-L-methionine <=> ATP + L-Methionine + H2O (R00177, EC 2.5.1.6). Catalysed by S-adenosylmethionine synthetase: H7F36_09895.
* Nicotinamide => Nicotinate. Nicotinamide + H2O <=> Nicotinate + Ammonia (R01268, EC 3.5.1.19). Catalysed by nicotinamidase/pyrazinamidase: pncA (H7F36_06375).
* Nicotinate => Nicotinate D-ribonucleotide. Nicotinate D-ribonucleotide + Diphosphate + ADP + Orthophosphate <=> Nicotinate + 5-Phospho-alpha-D-ribose 1-diphosphate + ATP + H2O + H+ (R01724, EC 6.3.4.21). Catalysed by nicotinate phosphoribosyltransferase: pncB (H7F36_21215).
* Cob(I)alamin => Cobamide coenzyme. ATP + Cob(I)alamin <=> Triphosphate + Cobamide coenzyme (R01492, EC 2.5.1.17). Catalysed by cob(I)alamin adenosyltransferase: H7F36_05825; cob(I)alamin adenosyltransferase: cobO.
* 3-(4-Hydroxyphenyl)pyruvate => Homogentisate. 3-(4-Hydroxyphenyl)pyruvate + Oxygen <=> Homogentisate + CO2 (R02521, EC 1.13.11.27). Catalysed by 4-hydroxyphenylpyruvate dioxygenase: hppD (H7F36_19920).
* L-Cysteine => [Enzyme]-S-sulfanylcysteine. [Enzyme]-cysteine + L-Cysteine <=> [Enzyme]-S-sulfanylcysteine + L-Alanine (R07460, EC 2.8.1.7). Catalysed by cysteine desulfurase: H7F36_20425.
* Reduced FMN => Dimethylbenzimidazole. Reduced FMN + Oxygen <=> Dimethylbenzimidazole + D-Erythrose 4-phosphate + H2O (R09083, EC 1.13.11.79). Catalysed by 5,6-dimethylbenzimidazole synthase: bluB (H7F36_19025).
* 7,8-Dihydrobiopterin => Tetrahydrobiopterin. Tetrahydrobiopterin + NADP+ <=> 7,8-Dihydrobiopterin + NADPH + H+ (R11765, EC 1.5.1.3). Catalysed by dihydrofolate reductase: H7F36_12365.
* THF-polyglutamate <=> THF-polyglutamate. ATP + THF-polyglutamate(n) + L-Glutamate <=> ADP + Orthophosphate + THF-polyglutamate(n+1) (R04241, EC 6.3.2.17). Catalysed by dihydrofolate synthase / folylpolyglutamate synthase: folC.

Modules complete in this genome
* Riboflavin biosynthesis, plants and bacteria, GTP => riboflavin/FMN/FAD (M00125)
* Tetrahydrofolate biosynthesis, GTP => THF (M00126)
* Adenine ribonucleotide biosynthesis, IMP => ADP,ATP (M00049)
* Pyrimidine ribonucleotide biosynthesis, UMP => UDP/UTP,CDP/CTP (M00052)
* Glutathione biosynthesis, glutamate => glutathione (M00118)
* Coenzyme A biosynthesis, pantothenate => CoA (M00120)
* Heme biosynthesis, plants and bacteria, glutamate => heme (M00121)
* Cobalamin biosynthesis, cobyrinate a,c-diamide => cobalamin (M00122)
* Lipoic acid biosynthesis, plants and bacteria, octanoyl-ACP => dihydrolipoyl-E2/H (M00881)
* Molybdenum cofactor biosynthesis, GTP => molybdenum cofactor (M00880)
